L-proline biosynthesis III in an organism or community that the file does not name
Subsystem of HS (PaulineGHG/aucomana), a genome-scale metabolic model of an organism or community that the file does not name. It holds 3 reactions and 2 genes.

reaction | equation | compartment | EC | gene rule | PMID
ORNITHINE-GLU-AMINOTRANSFERASE-RXN: Ornithine--oxo-glutarate aminotransferase | L-ornithine + 2-oxoglutarate <=> L-glutamate + L-glutamate-5-semialdehyde | cytosol | - | EcHS_A3255 | -
SPONTPRO-RXN: L-glutamate 5-semialdehyde dehydratase (spontaneous) | H+ + (S)-1-pyrroline-5-carboxylate + H2O <=> L-glutamate-5-semialdehyde | cytosol | - | - | -
PYRROLINECARBREDUCT-RXN: pyrroline-5-carboxylate reductase | (S)-1-pyrroline-5-carboxylate + NAD(P)H + 2 H+ => L-proline + NAD(P)+ | cytosol | - | EcHS_A0454 | -